ArabidopsisCoreModel (emilpaulitz/PCM): nucleotide metabolism
Organism: Arabidopsis thaliana
18 reactions and 16 genes.

- ATP + Adenosine 5-phosphate → 2 ADP in the cytosol. adenylate kinase (EC 2.7.4.3), encoded by ADK [AT2G37250] or AT5G50370 or ADK1 [AT5G63400].
- ATP + H+ + Guanosine 5-phosphate → ADP + Guanosine diphosphate in the cytosol. guanylate kinase (EC 2.7.4.8), encoded by GK-1 [AT2G41880] or AGK2 [AT3G57550].
- Reduced thioredoxin + Guanosine diphosphate → H2O + Oxidized thioredoxin + 2-Deoxyguanosine 5-diphosphate in the cytosol. Ribonucleoside-diphosphate reductase (EC 1.17.4.1), encoded by RNR1 [AT2G21790] and (RNR2A [AT3G23580] or TSO2 [AT3G27060]).
- ATP + 2-Deoxyguanosine 5-diphosphate → ADP + 2-Deoxyguanosine 5-triphosphate in the cytosol. Nucleoside-diphosphate kinase (EC 2.7.4.6), encoded by NDPK1 [AT4G09320] or NDPK2 [AT5G63310]. PMID 18823588.
- ATP + Guanosine diphosphate → ADP + H+ + Guanosine triphosphate in the cytosol. Nucleoside-diphosphate kinase (EC 2.7.4.6), encoded by NDPK1 [AT4G09320] or NDPK2 [AT5G63310]. PMID 18823588.
- ATP + H+ + Uridine 5-phosphate → ADP + Uridine diphosphate in the cytosol. UMP/CMP kinase (EC 2.7.4.14), encoded by PYR6 [AT5G26667].
- Uridine diphosphate + Reduced thioredoxin → H2O + Oxidized thioredoxin + 2-Deoxyuridine 5-diphosphate in the cytosol. Ribonucleoside-diphosphate reductase (EC 1.17.4.1), encoded by RNR1 [AT2G21790] and (RNR2A [AT3G23580] or TSO2 [AT3G27060]).
- ATP + 2-Deoxyuridine 5-diphosphate → ADP + 2-Deoxyuridine 5-triphosphate in the cytosol. Nucleoside-diphosphate kinase (EC 2.7.4.6), encoded by NDPK1 [AT4G09320] or NDPK2 [AT5G63310]. PMID 18823588.
- H2O + 2-Deoxyuridine 5-triphosphate → 2 H+ + Diphosphate + 2-Deoxyuridine 5-monophosphate in the cytosol. Deoxyuridine-triphosphatase (EC 3.6.1.23), encoded by DUT1 [AT3G46940].
- 5,10-Methylenetetrahydrofolate + 2-Deoxyuridine 5-monophosphate → Dihydrofolate + 2-Deoxythymidine 5-monophosphate in the cytosol. Thymidylate synthase (EC 2.1.1.45), encoded by THY-1 [AT2G16370] or AT2G21550.
- ATP + H+ + 2-Deoxythymidine 5-monophosphate → ADP + 2-Deoxythymidine 5-diphosphate in the cytosol. Thymidine monophosphate kinase (EC 2.7.4.9), encoded by ZEU1 [AT5G59440].
- ATP + 2-Deoxythymidine 5-diphosphate → ADP + 2-Deoxythymidine 5-triphosphate in the cytosol. Nucleoside-diphosphate kinase (EC 2.7.4.6), encoded by NDPK1 [AT4G09320] or NDPK2 [AT5G63310]. PMID 18823588.
- ATP + Uridine diphosphate → ADP + H+ + Uridine triphosphate in the cytosol. Nucleoside-diphosphate kinase (EC 2.7.4.6), encoded by NDPK1 [AT4G09320] or NDPK2 [AT5G63310]. PMID 18823588.
- H2O + Cytidine triphosphate → Orthophosphate + Cytidine diphosphate in the cytosol. Nucleoside-triphosphatase (EC 3.6.1.15), encoded by APY1 [AT3G04080].
- Reduced thioredoxin + Cytidine diphosphate → H2O + Oxidized thioredoxin + 2-Deoxycytidine 5-diphosphate in the cytosol. Ribonucleoside-diphosphate reductase (EC 1.17.4.1), encoded by RNR1 [AT2G21790] and (RNR2A [AT3G23580] or TSO2 [AT3G27060]).
- ATP + 2-Deoxycytidine 5-diphosphate → ADP + 2-Deoxycytidine 5-triphosphate in the cytosol. Nucleoside-diphosphate kinase (EC 2.7.4.6), encoded by NDPK1 [AT4G09320] or NDPK2 [AT5G63310]. PMID 18823588.
- ADP + H+ + Reduced thioredoxin → H2O + Oxidized thioredoxin + 2-Deoxyadenosine 5-diphosphate in the cytosol. Ribonucleoside-diphosphate reductase (EC 1.17.4.1), encoded by RNR1 [AT2G21790] and (RNR2A [AT3G23580] or TSO2 [AT3G27060]).
- ATP + 2-Deoxyadenosine 5-diphosphate → ADP + 2-Deoxyadenosine 5-triphosphate in the cytosol. Nucleoside-diphosphate kinase (EC 2.7.4.6), encoded by NDPK1 [AT4G09320] or NDPK2 [AT5G63310]. PMID 18823588.